SRR9274899.asm1 (Gibbons-Lab/2021_microbiome_course_data): Fatty acid synthesis
Organism: an organism or community that the file does not name
4 reactions and 6 genes.
The model file names no subsystems; reactions are grouped by the subsystem or pathway that their identifiers have in BiGG, VMH, KEGG or MetaCyc, so a group may be only a fragment of its pathway.

reaction | equation | compartment | EC | gene rule | PMID
Fatty acid biosynthesis (n-C14:1) | Dodecanoyl-ACP (n-C12:0ACP) + 2 H+ + Malonyl-[acyl-carrier protein] + Nicotinamide adenine dinucleotide phosphate - reduced -> Acyl carrier protein + CO2 + H2O + Nicotinamide adenine dinucleotide phosphate + Cis-tetradec-7-enoyl-[acyl-carrier protein] (n-C14:1) | cytosol | - | (k141_40_70 and k141_41_35 and k141_53_80 and k141_83_24) or (k141_10_102 and k141_40_70 and k141_41_35 and k141_53_80 and k141_83_24) | -
B-ketoacyl synthetase (octadecanoate) | Acetyl-CoA + 23 H+ + 8 Malonyl CoA + 16 Nicotinamide adenine dinucleotide phosphate - reduced -> 8 CO2 + 9 Coenzyme A + 7 H2O + 16 Nicotinamide adenine dinucleotide phosphate + Octadecanoate (n-C18:0) | cytosol | 2.3.1.41 | (k141_10_102 and k141_53_80 and k141_83_24 and k141_91_157) or (k141_10_102 and k141_40_70 and k141_53_80 and k141_83_24 and k141_91_157) | -
B-ketoacyl synthetase (n-C18:1) | Acetyl-CoA + 22 H+ + 8 Malonyl CoA + 15 Nicotinamide adenine dinucleotide phosphate - reduced -> 8 CO2 + 9 Coenzyme A + 7 H2O + 15 Nicotinamide adenine dinucleotide phosphate + Octadecenoate (n-C18:1) | cytosol | - | (k141_10_102 and k141_53_80 and k141_83_24 and k141_91_157) or (k141_10_102 and k141_40_70 and k141_53_80 and k141_83_24 and k141_91_157) | -
B-ketoacyl synthetase (n-C16:1) | Acetyl-CoA + 19 H+ + 7 Malonyl CoA + 13 Nicotinamide adenine dinucleotide phosphate - reduced -> 7 CO2 + 8 Coenzyme A + 6 H2O + Hexadecenoate (n-C16:1) + 13 Nicotinamide adenine dinucleotide phosphate | cytosol | - | (k141_10_102 and k141_53_80 and k141_83_24 and k141_91_157) or (k141_10_102 and k141_40_70 and k141_53_80 and k141_83_24 and k141_91_157) | -

Genes: k141_40_70, k141_41_35, k141_53_80, k141_83_24, k141_10_102, k141_91_157